AGORA2 Escherichia coli O157 H7 str TW14359: Ubiquinone and other terpenoid-quinone biosynthesis
Organism: Escherichia coli O157 H7 str TW14359
27 reactions and 17 genes.

- 2-Octaprenyl-3-methyl-6-methoxy-1,4-benzoquinone + NADPH + O2 => H2O + NADP+ + 2-Octaprenyl-3-methyl-5-hydroxy-6-methoxy-1,4-benzoquinone in the cytosol. oxidoreductase (EC 1.14.13.-), encoded by 544404.4.726_16.peg. MetaNetX MNXR60025.
- S-Adenosyl-L-methionine + 2-Octaprenyl-3-methyl-5-hydroxy-6-methoxy-1,4-benzoquinone <=> S-Adenosyl-L-homocysteine + Ubiquinone-8 in the cytosol. 3-demethylubiquinone-9 3-o-methyltransferase (EC 2.1.1.64), encoded by 544404.4.3157_11.peg or 544404.4.3157_11.peg. MetaNetX MNXR85363.
- S-Adenosyl-L-homocysteine + Menaquinol 7 + NADP+ => 2-Demethylmenaquinone 7 + S-Adenosyl-L-methionine + NADPH in the cytosol. S-adenosylmethione,2-demthylmenaquinone methyltransferase (menaquinone 7), no gene assigned. MetaNetX MNXR93929.
- 2-Demethylmenaquinone 7 + CO2 + NADH + Diphosphate => 1,4-Dihydroxy-2-naphthoate + all-trans-Heptaprenyl diphosphate + NAD+ in the cytosol. 1,4-dihydroxy-2-naphthoate polyprenyltransferase (EC 2.5.1.74), no gene assigned. MetaNetX MNXR79883.
- 1,4-Dihydroxy-2-naphthoate + all-trans-Octaprenyl diphosphate => 2-Demethylmenaquinone 8 + CO2 + H+ + Diphosphate in the cytosol. 1,4-dihydroxy-2-naphthoate octaprenyltransferase, encoded by 544404.4.5064.peg.
- 2-Demethylmenaquinone 8 + S-Adenosyl-L-methionine <=> S-Adenosyl-L-homocysteine + H+ + Menaquinone 8 in the cytosol. S-adenosylmethione:2-demthylmenaquinone methyltransferase (menaquinone 8), encoded by 544404.4.4957.peg. MetaNetX MNXR68360.
- 1,4-Dihydroxy-2-naphthoate + H+ + all-trans-Octaprenyl diphosphate => 2-Demethylmenaquinol 8 + CO2 + Diphosphate in the cytosol. 1,4-dihydroxy-2-naphthoate octaprenyltransferase (EC 2.5.1.74), no gene assigned. MetaNetX MNXR55224.
- 2-Demethylmenaquinol 8 + S-Adenosyl-L-methionine => S-Adenosyl-L-homocysteine + H+ + Menaquinol 8 in the cytosol. S-adenosylmethione:2-demthylmenaquinole methyltransferase (menaquinone 8) (EC 2.1.1.163), no gene assigned. MetaNetX MNXR710.
- 2-Octaprenyl-3-methyl-5-hydroxy-6-methoxy-1,4-benzoquinol + S-Adenosyl-L-methionine => S-Adenosyl-L-homocysteine + H+ + Ubiquinol-8 in the cytosol. 3-Dimethylubiquinonol 3-methyltransferase (EC 2.1.1.64), no gene assigned. MetaNetX MNXR1632.
- 2-Octaprenyl-6-hydroxyphenol + S-Adenosyl-L-methionine => 2-Octaprenyl-6-methoxyphenol + S-Adenosyl-L-homocysteine + H+ in the cytosol. 2-octaprenyl-6-hydroxyphenol methylase (EC 2.1.1.222, 2.1.1.64), encoded by 544404.4.3157_11.peg or 544404.4.3157_11.peg. MetaNetX MNXR3953.
- 2-Octaprenyl-6-methoxyphenol + O2 => 2-Octaprenyl-6-methoxy-1,4-benzoquinone + H2O in the cytosol. 2-octaprenyl-6-methoxyphenol hydroxylase (EC 1.14.13.-), encoded by 544404.4.3928.peg. MetaNetX MNXR80794.
- 2-Octaprenyl-6-methoxyphenol + 2 ATP + 3 H2O + NAD+ => 2-Octaprenyl-6-methoxy-1,4-benzoquinol + 2 ADP + 3 H+ + NADH + 2 phosphate in the cytosol. 2-octaprenyl-6-methoxyphenol hydroxylase (anaerobic) (EC 1.14.13.-), no gene assigned.
- 2-Octaprenyl-6-methoxy-1,4-benzoquinol + S-Adenosyl-L-methionine => 2-Octaprenyl-3-methyl-6-methoxy- 1,4-benzoquinol + S-Adenosyl-L-homocysteine + H+ in the cytosol. 2-Octaprenyl-6-methoxy-benzoquinol methylase (EC 2.1.1.201), no gene assigned. MetaNetX MNXR69584.
- 2-Octaprenyl-3-methyl-6-methoxy- 1,4-benzoquinol + 2 ATP + 3 H2O + NAD+ => 2-Octaprenyl-3-methyl-5-hydroxy-6-methoxy-1,4-benzoquinol + 2 ADP + 3 H+ + NADH + 2 phosphate in the cytosol. 2-Octaprenyl-3-methyl-6-methoxy-1,4-benzoquinol hydroxylase (anaerobic) (EC 1.14.13.-), no gene assigned. MetaNetX MNXR69587.
- chorismate => 4-hydroxybenzoate + Pyruvate in the cytosol. Chorismate pyruvate lyase (EC 4.1.3.40), encoded by 544404.4.5179_1.peg. MetaNetX MNXR1161.
- 4-hydroxybenzoate + all-trans-Octaprenyl diphosphate => 3-Octaprenyl-4-hydroxybenzoate + Diphosphate in the cytosol. Hydroxybenzoate octaprenyltransferase (EC 2.5.1.39), encoded by 544404.4.5180_4.peg. MetaNetX MNXR55621.
- 3-Octaprenyl-4-hydroxybenzoate + H+ => 2-Octaprenylphenol + CO2 in the cytosol. Octaprenyl-hydroxybenzoate decarboxylase (EC 4.1.1.-), encoded by 544404.4.4965_6.peg. MetaNetX MNXR3978.
- 2-Octaprenylphenol + 2 ATP + 3 H2O + NAD+ => 2-Octaprenyl-6-hydroxyphenol + 2 ADP + 3 H+ + NADH + 2 phosphate in the cytosol. 2-Octaprenylphenol hydroxylase (anaerobic), no gene assigned. MetaNetX MNXR3981.
- 2-Oxoglutarate + H+ + Isochorismate <=> 2-Succinyl-6-hydroxy-2,4-cyclohexadiene-1-carboxylate + CO2 + Pyruvate in the cytosol. 2 succinyl 6 hydroxy 2 4 cyclohexadiene 1 carboxylate synthase (EC 4.2.99.20, 2.2.1.9), no gene assigned. MetaNetX MNXR27537.
- 2-Succinyl-6-hydroxy-2,4-cyclohexadiene-1-carboxylate => H2O + o-Succinylbenzoate in the cytosol. O-succinylbenzoate-CoA synthase (EC 4.2.1.-), encoded by 544404.4.3194.peg. MetaNetX MNXR4945.
- ATP + CoA + o-Succinylbenzoate => AMP + Diphosphate + O-Succinylbenzoyl-CoA in the cytosol. o-succinylbenzoate-CoA ligase (EC 6.2.1.26), encoded by 544404.4.3193.peg. MetaNetX MNXR4944.
- H+ + O-Succinylbenzoyl-CoA => 1,4-Dihydroxy-2-naphthoyl-CoA + H2O in the cytosol. 1,4-dihydroxy-2-naphthoyl-CoA synthase, encoded by ECSP_RS16310.
- 1,4-Dihydroxy-2-naphthoyl-CoA + H2O => CoA + 1,4-Dihydroxy-2-naphthoate + H+ in the cytosol. 1,4-dihydroxy-2-naphthoyl-CoA hydrolase, encoded by 544404.4.2304.peg.
- O-Succinylbenzoyl-CoA => CoA + 1,4-Dihydroxy-2-naphthoate in the cytosol. naphthoate synthase (EC 4.1.3.36), encoded by 544404.4.3195.peg. MetaNetX MNXR3857.
- chorismate <=> Isochorismate in the cytosol. isochorismate synthase (EC 5.4.99.6), encoded by 544404.4.654.peg or 544404.4.3198.peg. MetaNetX MNXR3070.
- 2-Oxoglutarate + H+ + Isochorismate => 2-Succinyl-5-enolpyruvyl-6-hydroxy-3-cyclohexene-1-carboxylate + CO2 in the cytosol. 2-succinyl-5-enolpyruvyl-6-hydroxy-3-cyclohexene-1-carboxylic-acid synthase (EC 2.2.1.9), encoded by 544404.4.3197.peg. MetaNetX MNXR57284.
- 2-Succinyl-5-enolpyruvyl-6-hydroxy-3-cyclohexene-1-carboxylate => 2-Succinyl-6-hydroxy-2,4-cyclohexadiene-1-carboxylate + Pyruvate in the cytosol. 2-succinyl-6-hydroxy-2,4-cyclohexadiene-1-carboxylate synthase (EC 4.2.99.20), encoded by 544404.4.3196.peg. MetaNetX MNXR57288.

Genes: 544404.4.726_16.peg, 544404.4.3928.peg, 544404.4.4957.peg, 544404.4.5179_1.peg, 544404.4.5064.peg, ECSP_RS16310, 544404.4.3157_11.peg, 544404.4.5180_4.peg, 544404.4.654.peg, 544404.4.3198.peg, 544404.4.2304.peg, 544404.4.3195.peg, 544404.4.4965_6.peg, 544404.4.3197.peg, 544404.4.3196.peg, 544404.4.3193.peg, 544404.4.3194.peg